One subsystem of Andres (Talon-Jost/SynCom), a genome-scale metabolic model of an organism or community that the file does not name: 4 reactions and 3 genes.

1. L-threonine acetaldehyde-lyase (glycine-forming), EC 4.1.2.48, 4.1.2.5
   L-Threonine => Acetaldehyde + Glycine  (cytosol)
   Genes: gnl_DSMZ_unitig_0_quiver_consensus_6488693_6489730
   KEGG R00751; MetaNetX MNXR104833

2. L-Allothreonine acetaldehyde-lyase, EC 4.1.2.48, 4.1.2.5
   L-Allothreonine <=> Acetaldehyde + Glycine  (cytosol)
   Genes: gnl_DSMZ_unitig_0_quiver_consensus_6488693_6489730
   KEGG R06171; MetaNetX MNXR104834

3. acetaldehyde:NAD+ oxidoreductase (CoA-acetylating), EC 1.2.1.10
   NAD + CoA + Acetaldehyde <=> H+ + NADH + Acetyl-CoA  (cytosol)
   Genes: gnl_DSMZ_unitig_0_quiver_consensus_4027484_4028419 or gnl_DSMZ_unitig_0_quiver_consensus_4341386_4342318
   KEGG R00228; MetaNetX MNXR95210

4. butanal:NAD+ oxidoreductase (CoA-acylating), EC 1.2.1.10
   NAD + CoA + Butanal <=> H+ + NADH + Butyryl-CoA  (cytosol)
   Genes: gnl_DSMZ_unitig_0_quiver_consensus_4027484_4028419 or gnl_DSMZ_unitig_0_quiver_consensus_4341386_4342318
   KEGG R01172; MetaNetX MNXR96320

Subsystem: L-threonine degradation IV